Cardiolipin Biosynthesis CL(i-14:0/18:2(9Z,11Z)/i-21:0/i-24:0) (SMP0324245)

Organism: Mus musculus
Category: Metabolite Pathway / Metabolic

Description
Cardiolipin (CL) is an important component of the inner mitochondrial membrane where it constitutes about 20% of the total lipid composition. It is essential for the optimal function of numerous enzymes that are involved in mitochondrial energy metabolism (Wikipedia). Cardiolipin biosynthesis occurs mainly in the mitochondria, but there also exists an alternative synthesis route for CDP-diacylglycerol that takes place in the endoplasmic reticulum. This second route may supplement this pathway. All membrane-localized enzymes are coloured dark green in the image. First, dihydroxyacetone phosphate (or glycerone phosphate) from glycolysis is used by the cytosolic enzyme glycerol-3-phosphate dehydrogenase [NAD(+)] to synthesize sn-glycerol 3-phosphate. Second, the mitochondrial outer membrane enzyme glycerol-3-phosphate acyltransferase esterifies an acyl-group to the sn-1 position of sn-glycerol 3-phosphate to form 1-acyl-sn-glycerol 3-phosphate (lysophosphatidic acid or LPA). Third, the enzyme 1-acyl-sn-glycerol-3-phosphate acyltransferase converts LPA into phosphatidic acid (PA or 1,2-diacyl-sn-glycerol 3-phosphate) by esterifying an acyl-group to the sn-2 position of the glycerol backbone. PA is then transferred to the inner mitochondrial membrane to continue cardiolipin synthesis. Fourth, magnesium-dependent phosphatidate cytidylyltransferase catalyzes the conversion of PA into CDP-diacylglycerol. Fifth, CDP-diacylglycerol--glycerol-3-phosphate 3-phosphatidyltransferase synthesizes phosphatidylglycerophosphate (PGP). Sixth, phosphatidylglycerophosphatase and protein-tyrosine phosphatase dephosphorylates PGP to form phosphatidylglycerol (PG). Last, cardiolipin synthase catalyzes the synthesis of cardiolipin by transferring a phosphatidyl group from a second CDP-diacylglycerol to PG. It requires a divalent metal cation cofactor.

References
PMID 3027100, PMID 3755721, PMID 3015943, PMID 1721057, PMID 16682971, PMID 16141072